One subsystem of Roseibacterium-elongatum (paromita98/RECONSTRUCTION-OF-GENOME-SCALE-METABOLIC-MODEL), a genome-scale metabolic model of Roseicyclus elongatus: 17 reactions and 1 gene.

1. ATP:2'-deoxy-5-hydroxymethylcytidine-5'-diphosphate phosphotransferase, EC 2.7.4.6
   ATP + 2'-Deoxy-5-hydroxymethylcytidine-5'-diphosphate <=> ADP + 2'-Deoxy-5-hydroxymethylcytidine-5'-triphosphate  (cytosol)
   Genes: NZ_CP004372_1_3064454_3064035

2. ATP:UDP phosphotransferase, EC 2.7.4.6
   ATP + UDP <=> ADP + UTP  (cytosol)
   Genes: NZ_CP004372_1_3064454_3064035

3. ATP:GDP phosphotransferase, EC 2.7.4.6
   ATP + GDP <=> ADP + GTP  (cytosol)
   Genes: NZ_CP004372_1_3064454_3064035

4. ATP:nucleoside-diphosphate phosphotransferase, EC 2.7.4.6
   ATP + NDP <=> ADP + NTP  (cytosol)
   Genes: NZ_CP004372_1_3064454_3064035

5. ATP:CDP phosphotransferase, EC 2.7.4.6
   ATP + CDP <=> ADP + CTP  (cytosol)
   Genes: NZ_CP004372_1_3064454_3064035

6. ATP:IDP phosphotransferase, EC 2.7.4.6
   ATP + IDP <=> ADP + ITP  (cytosol)
   Genes: NZ_CP004372_1_3064454_3064035

7. ATP:dTDP phosphotransferase, EC 2.7.4.6
   ATP + dTDP <=> ADP + TTP  (cytosol)
   Genes: NZ_CP004372_1_3064454_3064035

8. ATP:dIDP phosphotransferase, EC 2.7.4.6
   ATP + dIDP <=> ADP + dITP  (cytosol)
   Genes: NZ_CP004372_1_3064454_3064035

9. ATP:dADP phosphotransferase, EC 2.7.4.6
   ATP + dADP <=> ADP + dATP  (cytosol)
   Genes: NZ_CP004372_1_3064454_3064035

10. ATP:dGDP phosphotransferase, EC 2.7.4.6
   ATP + dGDP <=> ADP + dGTP  (cytosol)
   Genes: NZ_CP004372_1_3064454_3064035

11. ATP:dCDP phosphotransferase, EC 2.7.4.6
   ATP + dCDP <=> ADP + dCTP  (cytosol)
   Genes: NZ_CP004372_1_3064454_3064035

12. ATP:dUDP phosphotransferase, EC 2.7.4.6
   ATP + dUDP <=> ADP + dUTP  (cytosol)
   Genes: NZ_CP004372_1_3064454_3064035

13. 2'-Deoxyadenosine 5'-diphosphate:oxidized-thioredoxin 2'-oxidoreductase, EC 1.17.4.1
   ADP + trdrd => H2O + dADP + trdox  (cytosol)

14. 2'-Deoxyribonucleoside diphosphate:oxidized-thioredoxin 2'-oxidoreductase, EC 1.17.4.1
   H2O + trdox + 2'-Deoxyribonucleoside diphosphate <=> trdrd + Ribonucleoside diphosphate  (cytosol)

15. 2'-Deoxyguanosine 5'-diphosphate:oxidized-thioredoxin 2'-oxidoreductase, EC 1.17.4.1
   GDP + trdrd => H2O + dGDP + trdox  (cytosol)

16. 2'-Deoxyuridine 5'-diphosphate:oxidized-thioredoxin 2'-oxidoreductase, EC 1.17.4.1
   UDP + trdrd => H2O + dUDP + trdox  (cytosol)

17. 2'-Deoxycytidine diphosphate:oxidized-thioredoxin 2'-oxidoreductase, EC 1.17.4.1
   CDP + trdrd => H2O + dCDP + trdox  (cytosol)

Subsystem: guanosine deoxyribonucleotides de novo biosynthesis II